Gilliamella_apicola_wkB1GF (mSoraya/microbial_interactions): Histidine metabolism
Organism: Gilliamella apicola
11 reactions and 11 genes.
The model file names no subsystems; reactions are grouped by the subsystem or pathway that their identifiers have in BiGG, VMH, KEGG or MetaCyc, so a group may be only a fragment of its pathway.

1. Allantoate amidinohydrolase  reversible, EC 3.5.3.4
   Allantoate + H2O <=> (-)-Ureidoglycolate + Urea  (cytosol)
   Genes: WP_038517425.1

2. Phosphoribosylpyrophosphate synthetase, EC 2.7.6.1
   ATP + Alpha-D-Ribose 5-phosphate <=> AMP + H+ + 5-Phospho-alpha-D-ribose 1-diphosphate  (cytosol)
   Genes: WP_080692536.1

3. ATP phosphoribosyltransferase, EC 2.4.2.17
   ATP + 5-Phospho-alpha-D-ribose 1-diphosphate => Diphosphate + 1-(5-Phosphoribosyl)-ATP  (cytosol)
   Genes: hisG

4. Phosphoribosyl-ATP pyrophosphatase, EC 3.6.1.31
   H2O + 1-(5-Phosphoribosyl)-ATP => H+ + Diphosphate + 1-(5-Phosphoribosyl)-AMP  (cytosol)
   Genes: hisIE

5. Phosphoribosyl-AMP cyclohydrolase, EC 3.5.4.19
   H2O + 1-(5-Phosphoribosyl)-AMP => 1-(5-Phosphoribosyl)-5-[(5-phosphoribosylamino)methylideneamino]imidazole-4-carboxamide  (cytosol)
   Genes: hisIE

6. 1-(5-phosphoribosyl)-5-[(5-phosphoribosylamino)methylideneamino)imidazole-4-carboxamide isomerase, EC 5.3.1.16
   1-(5-Phosphoribosyl)-5-[(5-phosphoribosylamino)methylideneamino]imidazole-4-carboxamide <=> 5-[(5-phospho-1-deoxyribulos-1-ylamino)methylideneamino]-1-(5-phosphoribosyl)imidazole-4-carboxamide  (cytosol)
   Genes: hisA

7. Imidazole-glycerol-3-phosphate synthase, EC 4.1.3.-
   L-Glutamine + 5-[(5-phospho-1-deoxyribulos-1-ylamino)methylideneamino]-1-(5-phosphoribosyl)imidazole-4-carboxamide => 5-Amino-1-(5-Phospho-D-ribosyl)imidazole-4-carboxamide + D-erythro-1-(Imidazol-4-yl)glycerol 3-phosphate + L-Glutamate + H+  (cytosol)
   Genes: hisH and hisF

8. Imidazoleglycerol-phosphate dehydratase, EC 4.2.1.19
   D-erythro-1-(Imidazol-4-yl)glycerol 3-phosphate => H2O + 3-(Imidazol-4-yl)-2-oxopropyl phosphate  (cytosol)
   Genes: hisB

9. Histidinol-phosphate transaminase, EC 2.6.1.9
   L-Glutamate + 3-(Imidazol-4-yl)-2-oxopropyl phosphate => 2-Oxoglutarate + L-Histidinol phosphate  (cytosol)
   Genes: GAPWK_RS09040 or hisC

10. Histidinol-phosphatase, EC 3.1.3.15
   H2O + L-Histidinol phosphate => L-Histidinol + Phosphate  (cytosol)
   Genes: hisB

11. Histidinol dehydrogenase, EC 1.1.1.23
   H2O + L-Histidinol + 2 Nicotinamide adenine dinucleotide => 3 H+ + L-Histidine + 2 Nicotinamide adenine dinucleotide - reduced  (cytosol)
   Genes: hisD